One subsystem of Listeria_monocytogenes_SLCC_2378 (opencobra/cobratoolbox), a genome-scale metabolic model of Listeria monocytogenes: 16 reactions and 25 genes.

- acetaldehyde + CoA + NAD+ ⇌ Acetyl-CoA + H+ + NADH in the cytosol. acetaldehyde dehydrogenase (acetylating) (EC 1.2.1.10), encoded by 879088.6.peg.1655.
- Acetyl-CoA + Carboxybiotin-carboxyl-carrier protein → Holocarboxylase (biotin covalent bound to Lys residue of apoC) + Malonyl-CoA in the cytosol. Acetyl-CoA:carbon-dioxide ligase (ADP-forming), encoded by 879088.6.peg.1595 and 879088.6.peg.1594.
- Acetyl-CoA + CO2 + Reduced ferredoxin ⇌ CoA + Oxidized ferredoxin + H+ + pyruvate in the cytosol. Pyruvate-flavodoxin oxidoreductase (EC 1.2.7.-), encoded by 879088.6.peg.848.
- 2 Ferricytochrome c + (S)-lactate ⇌ 2 Ferrocytochrome C + 2 H+ + pyruvate in the cytosol. L-Lactate dehydrogenase, reversible, encoded by 879088.6.peg.1691 or 879088.6.peg.1556 or 879088.6.peg.225.
- CoA + pyruvate → Acetyl-CoA + Formate in the cytosol. pyruvate formate lyase (EC 2.3.1.54), encoded by (879088.6.peg.1427 or 879088.6.peg.1942) or 879088.6.peg.1428.
- Acetyl-CoA + phosphate ⇌ Acetyl phosphate + CoA in the cytosol. phosphotransacetylase (EC 2.3.1.8), encoded by 879088.6.peg.2132.
- acetate + ATP ⇌ Acetyl phosphate + ADP in the cytosol. acetate kinase (EC 2.7.2.1, 2.7.2.15), encoded by 879088.6.peg.1603.
- H2O + pyruvate + Ubiquinone-8 → acetate + CO2 + Ubiquinol-8 in the cytosol. pyruvate oxidase, encoded by 879088.6.peg.760.
- D-Glyceraldehyde + H+ + NADH ⇌ Glycerol + NAD+ in the cytosol. alcohol dehydrogenase (glycerol) (EC 1.1.1.21, 1.1.1.72), encoded by 879088.6.peg.1655 or 879088.6.peg.1184 or 879088.6.peg.792.
- butanol + NAD+ ⇌ Butanal + H+ + NADH in the cytosol. alcohol dehydrogenase (butanol) (EC 1.1.1, 1.1.1.-), encoded by 879088.6.peg.584.
- glycerone + Phosphoenolpyruvate → Dihydroxyacetone phosphate + pyruvate in the cytosol. Dihydroxyacetone phosphotransferase (EC 2.7.1.121), encoded by (879088.6.peg.368 or 879088.6.peg.2710) or (879088.6.peg.2711 or 879088.6.peg.372) or (879088.6.peg.369 or 879088.6.peg.2709) or (879088.6.peg.2711 or 879088.6.peg.372).
- Dihydroxyacetone phosphate → methylglyoxal + phosphate in the cytosol. Methylglyoxal Synthase (EC 4.2.3.3), encoded by 879088.6.peg.1931.
- Reduced glutathione + methylglyoxal → (R)-S-lactoylglutathionate(1-) in the cytosol. Lactoylglutathione Lyase (EC 4.4.1.5), encoded by 879088.6.peg.2199.
- H2O + (R)-S-lactoylglutathionate(1-) → Reduced glutathione + H+ + (R)-lactate in the cytosol. Hydroxyacylglutathione Hydrolase (EC 3.1.2.6), encoded by 879088.6.peg.2198.
- (S)-lactate + Ubiquinone-8 → pyruvate + Ubiquinol-8 in the cytosol. L-Lactate dehydrogenase (ubiquinone) (EC 1.1.2.3), encoded by 879088.6.peg.1691 or 879088.6.peg.1556 or 879088.6.peg.225.
- (S)-lactate + Menaquinone 8 → Menaquinol 8 + pyruvate in the cytosol. L-Lactate dehydrogenase (menaquinone) (EC 1.1.2.3), encoded by 879088.6.peg.1691 or 879088.6.peg.1556 or 879088.6.peg.225.

Subsystem: Pyruvate metabolism